bin_15_metaspades (gzampieri/coco_paper): Glycine and Serine Metabolism
Organism: an organism or community that the file does not name
8 reactions and 9 genes.
The model file names no subsystems; reactions are grouped by the subsystem or pathway that their identifiers have in BiGG, VMH, KEGG or MetaCyc, so a group may be only a fragment of its pathway.

1. D-serine dehydrogenase
   Nicotinamide adenine dinucleotide phosphate + D-Serine <-> 2-Aminomalonate semialdehyde + H+ + Nicotinamide adenine dinucleotide phosphate - reduced  (cytosol)
   Genes: bin_15_metaspades__5_8

2. L-serine dehydrogenase, EC 1.1.1.276
   Nicotinamide adenine dinucleotide phosphate + L-Serine <-> 2-Aminomalonate semialdehyde + H+ + Nicotinamide adenine dinucleotide phosphate - reduced  (cytosol)
   Genes: bin_15_metaspades__1_167 or bin_15_metaspades__5_8

3. Phosphoglycerate dehydrogenase, EC 1.1.1.95
   3-Phospho-D-glycerate + Nicotinamide adenine dinucleotide -> 3-Phosphohydroxypyruvate + H+ + Nicotinamide adenine dinucleotide - reduced  (cytosol)
   Genes: bin_15_metaspades__2_116 or bin_15_metaspades__2_65

4. Phosphoserine transaminase, EC 2.6.1.52
   3-Phosphohydroxypyruvate + L-Glutamate -> 2-Oxoglutarate + O-Phospho-L-serine  (cytosol)
   Genes: bin_15_metaspades__17_5

5. Phosphoserine phosphatase (L-serine), EC 3.1.3.3
   H2O + O-Phospho-L-serine -> Phosphate + L-Serine  (cytosol)

6. Glycine hydroxymethyltransferase, reversible, EC 2.1.2.1
   L-Serine + 5,6,7,8-Tetrahydrofolate <-> Glycine + H2O + 5,10-Methylenetetrahydrofolate  (cytosol)
   Genes: bin_15_metaspades__6_3

7. Glycine C-acetyltransferase, EC 2.3.1.37
   Acetyl-CoA + Glycine <-> L-2-Amino-3-oxobutanoate + Coenzyme A  (cytosol)
   Genes: bin_15_metaspades__19_1 or bin_15_metaspades__1_188

8. L-serine deaminase, EC 4.3.1.19
   L-Serine -> Ammonium + Pyruvate  (cytosol)
   Genes: bin_15_metaspades__1_67